Pathway: Vancomycin resistance - Xenorhabdus nematophila AN6/1
KEGG pathway xnm01502
Organism: Xenorhabdus nematophila AN6/1 (Prokaryotes > Bacteria > Enterobacteria > Xenorhabdus)
Genes are placed on KEGG's reference pathway by orthology. The organism may not use every step.
Class: Human Diseases > Drug resistance: antimicrobial

Vancomycin (VCM) is a glycopeptide antibiotic agent that inhibits the synthesis of peptidolgycan in the production of bacterial cell walls. It is active in most Gram-positive bacteria and acts by binding to the D-Ala-D-Ala C-terminus of pentapeptide, thus blocking the addition of subunits to the peptidoglycan backbone. The resistance to VCM was first described among enterococci in the late 1980s in Europe. Subsequently, vancomycin-resistant enteococci (VRE) have been observed in many countries. The genes encoding resistance are carried on plasmids that can tranfer themselves from cell to cell and on tranponsons that can jump from plamids to the chromosome. Up to now, at least six resistance operon types are characterized, namely VanA, VanB, VanC, VanD, VanE and VanG. The VanA and VanB operons are detected on plasmids or in the chromosome, whereas the rest are found in the chromosome. In addition, Streptomyces, which is non-pathogenic, non-glycopeptide-producing actinomycete, also shows high-level resistance to VCM. In Streptomyces, novel genes (vanK and vanJ) are characterized with no counterparts found in the resistance clusters of pathogenic bacteria. The expression of vancomycin resistance pathway is induced by the VanS-VanR two component system, and D-Ala-D-Lac or D-Ala-D-Ser dipsipeptides are formed in place of D-Ala-D-Ala dipeptide. Thus, VCM cannot bind to pentadepsipeptide[D-Lac] or pentadepsipeptide[D-Ser]. The D-Ala-D-Lac variation shows high levels of resistance to VCM, especially in VanA type, wheras the D-Ala-D-Ser variation shows low levels of resistance. The modified pepidoglycan can interact with cross-linking enzymes (PBPs), thus cell wall is successfully formed.

Genes
  XNC2_0514: hypothetical protein [K08641; EC 3.4.13.22]
  ddlB (XNC2_1042): D-alanine-D-alanine ligase B, affects cell division [K01921; EC 6.3.2.4]
  dadX (XNC2_2412): alanine racemase 2, PLP-binding, catabolic [K01775; EC 5.1.1.1]
  alr (XNC2_3774): alanine racemase 1, PLP-binding, biosynthetic [K01775; EC 5.1.1.1]
  murF (XNC2_1036): D-alanine:D-alanine-adding enzyme [K01929; EC 6.3.2.10]
  mraY (XNC2_1037): phospho-N-acetylmuramoyl-pentapeptide transferase [K01000; EC 2.7.8.13]
  murG (XNC2_1040): UDP-N-acetylglucosamine:N-acetylmuramyl-(pentapeptide) pyrophosphoryl-undecaprenol N-acetylglucosamine transferase [K02563; EC 2.4.1.227]
